4-oxopentanoate degradation in an organism or community that the file does not name
Subsystem of GCA_900475675.1 (dienerlab/2026_strain_course), a genome-scale metabolic model of an organism or community that the file does not name. It holds 30 reactions and 1 gene.

reaction | equation | compartment | EC | gene rule | PMID
Succinyl-CoA:acetyl-CoA C-acyltransferase | CoA + 3-Oxoadipyl-CoA => Acetyl-CoA + Succinyl-CoA | cytosol | 2.3.1.16, 2.3.1.9 | - | -
Acetyl-CoA:acetyl-CoA C-acetyltransferase | 2 Acetyl-CoA <=> CoA + Acetoacetyl-CoA | cytosol | 2.3.1.16, 2.3.1.9 | - | -
(R)-3-Hydroxybutanoyl-CoA:NADP+ oxidoreductase | H+ + NADPH + Acetoacetyl-CoA => NADP + (R)-3-Hydroxybutanoyl-CoA | cytosol | 1.1.1.36 | LS483403_1_286 | -
(S)-3-Hydroxybutanoyl-CoA:NADP+ oxidoreductase | 2 H+ + NADPH + Acetoacetyl-CoA => NADP + 3-Hydroxybutanoyl-CoA | cytosol | 1.1.1.36 | LS483403_1_286 | -
3_Hydroxybutyryl_CoA_reductase | NAD + M_3_Hydroxybutyryl_CoA <=> 2 H+ + NADH + Acetoacetyl-CoA | cytosol | 1.1.1.36 | LS483403_1_286 | -
acetyl-CoA:propanoyl-CoA 2-C-acetyltransferase | Acetyl-CoA + Propionyl-CoA <=> CoA + 2-Methylacetoacetyl-CoA | cytosol | 2.3.1.16, 2.3.1.9 | - | -
butanoyl-CoA:acetyl-CoA C-butanoyltransferase | Acetyl-CoA + Butyryl-CoA <=> CoA + 3-Oxohexanoyl-CoA | cytosol | 2.3.1.16, 2.3.1.9 | - | -
(3R)-3-Hydroxyacyl-CoA:NADP+ oxidoreductase | H+ + NADPH + 3-Oxohexanoyl-CoA <=> NADP + (R)-Hydroxyhexanoyl-CoA | cytosol | 1.1.1.36 | LS483403_1_286 | -
Octanoyl-CoA:acetyl-CoA C-acyltransferase | Acetyl-CoA + Octanoyl-CoA <=> CoA + 3-Oxodecanoyl-CoA | cytosol | 2.3.1.16, 2.3.1.9 | - | -
(3R)-3-Hydroxyacyl-CoA:NADP+ oxidoreductase | H+ + NADPH + 3-Oxodecanoyl-CoA <=> NADP + (R)-Hydroxydecanoyl-CoA | cytosol | 1.1.1.36 | LS483403_1_286 | -
myristoyl-CoA:acetylCoA C-myristoyltransferase | Acetyl-CoA + Myristoyl-CoA <=> CoA + 3-Oxopalmitoyl-CoA | cytosol | 2.3.1.16, 2.3.1.9 | - | -
Decanoyl-CoA:acetyl-CoA C-acyltransferase | Acetyl-CoA + Decanoyl-CoA <=> CoA + 3-Oxododecanoyl-CoA | cytosol | 2.3.1.16, 2.3.1.9 | - | -
(R)-Hydroxyacyl-CoA:NADP oxidoreductase | H+ + NADPH + 3-Oxododecanoyl-CoA <=> NADP + (R)-3-Hydroxydodecanoyl-CoA | cytosol | 1.1.1.36 | LS483403_1_286 | -
Hexanoyl-CoA:acetyl-CoA C-acyltransferase | Acetyl-CoA + Hexanoyl-CoA <=> CoA + 3-Oxooctanoyl-CoA | cytosol | 2.3.1.16, 2.3.1.9 | - | -
(3R)-3-Hydroxyacyl-CoA:NADP+ oxidoreductase | H+ + NADPH + 3-Oxooctanoyl-CoA <=> NADP + (R)-Hydroxyoctanoyl-CoA | cytosol | 1.1.1.36 | LS483403_1_286 | -
rxn03796 | CoA + Benzoyl acetyl-CoA <=> H+ + Acetyl-CoA + Benzoyl-CoA | cytosol | 2.3.1.16, 2.3.1.9 | - | -
Acyl-CoA:acetyl-CoA C-acyltransferase | Acetyl-CoA + Acyl-CoA <=> CoA + 3-Oxoacyl-CoA | cytosol | 2.3.1.16, 2.3.1.9 | - | -
(3R)-3-Hydroxyacyl-CoA:NADP+ oxidoreductase | NADP + (R)-3-Hydroxyacyl-CoA <=> H+ + NADPH + 3-Oxoacyl-CoA | cytosol | 1.1.1.36 | - | -
Lauroyl-CoA:acetyl-CoA C-acyltransferase | Acetyl-CoA + Lauroyl-CoA <=> CoA + 3-Oxotetradecanoyl-CoA | cytosol | 2.3.1.16, 2.3.1.9 | - | -
(3R)-3-Hydroxyacyl-CoA:NADP+ oxidoreductase | H+ + NADPH + 3-Oxotetradecanoyl-CoA <=> NADP + (R)-3-hydroxytetradecanoyl-coa | cytosol | 1.1.1.36 | LS483403_1_286 | -
rxn07681 | Acetyl-CoA + OPC6-CoA <=> CoA + 3-Oxo-OPC8-CoA | cytosol | 2.3.1.16, 2.3.1.9 | - | -
rxn07685 | Acetyl-CoA + OPC4-CoA <=> CoA + 3-Oxo-OPC6-CoA | cytosol | 2.3.1.16, 2.3.1.9 | - | -
rxn07689 | Acetyl-CoA + (+)-7-Isojasmonic acid CoA <=> CoA + 3-Oxo-OPC4-CoA | cytosol | 2.3.1.16, 2.3.1.9 | - | -
rxn07727 | Acetyl-CoA + (4Z,7Z,10Z,13Z,16Z,19Z)-Docosahexaenoyl-CoA <=> CoA + (6Z,9Z,12Z,15Z,18Z,21Z)-3-Oxotetracosahexa-6,9,12,15,18,21-enoyl-CoA | cytosol | 2.3.1.16, 2.3.1.9 | - | -
rxn07743 | Acetyl-CoA + (4Z,7Z,10Z,13Z,16Z)-Docosapentaenoyl-CoA <=> CoA + (6Z,9Z,12Z,15Z,18Z)-3-Oxotetracosapenta-6,9,12,15,18-enoyl-CoA | cytosol | 2.3.1.16, 2.3.1.9 | - | -
7-methyl-3-oxo-6-octenoyl-CoA:acetyl-CoA C-acyltransferase | CoA + 7-Methyl-3-oxo-6-octenoyl-CoA <=> Acetyl-CoA + 5-Methylhex-4-enoyl-CoA | cytosol | 2.3.1.16, 2.3.1.9 | - | -
3-methylcrotonyl-CoA:acetyl-CoA C-acyltransferase | CoA + 5-Methyl-3-oxo-4-hexenoyl-CoA <=> H+ + Acetyl-CoA + Dimethylacryloyl-CoA | cytosol | 2.3.1.16, 2.3.1.9 | - | -
Butanoate:CoA ligase (AMP-forming) | ATP + CoA + Butyrate => PPi + H+ + AMP + Butyryl-CoA | cytosol | 6.2.1.2, 6.2.1.3 | - | -
acetyl-CoA C-acyltransferase, putative / 3-ketoacyl-CoA thiolase, putative | CoA + 3alpha,7alpha-Dihydroxy-5beta-24-oxocholestanoyl-CoA => Propionyl-CoA + Chenodeoxyglycocholoyl-CoA | cytosol | 2.3.1.16, 2.3.1.9 | - | -
3-ketoacyl-CoA thiolase | CoA + 3-Oxostearoyl-CoA => H+ + Acetyl-CoA + Palmitoyl-CoA | cytosol | 2.3.1.16, 2.3.1.9 | - | -